Organism: Bos taurus
Category: Metabolite Pathway / Metabolic
Propagated by homology from SMP0021228

Reactions among these elements
1. PA(16:1(9Z)/16:0) + Water => DG(16:1(9Z)/16:0/0:0) + Phosphate; catalyst: Phosphatidate phosphatase
2. DG(16:1(9Z)/16:0/0:0) + Eicosapentaenoyl-CoA => TG(16:1(9Z)/16:0/20:5(5Z,8Z,11Z,14Z,17Z)) + Coenzyme A; catalyst: Diacylglycerol O-acyltransferase
3. Dihydroxyacetone phosphate + NADH => Glycerol 3-phosphate + NAD; catalyst: Glycerol-3-phosphate dehydrogenase [NAD(+)], cytoplasmic (GPD1)
4. Palmitoleyl-CoA + Glycerol 3-phosphate => Coenzyme A + LysoPA(16:1(9Z)/0:0); catalyst: Glycerol-3-phosphate acyltransferase (GNPAT), glycerol-3-phosphate acyltransferase

Proteins
Glycerol-3-phosphate dehydrogenase [NAD(+)], cytoplasmic (GPD1, Q5EA88)

Metabolites
Coenzyme A; DG(16:1(9Z)/16:0/0:0); Dihydroxyacetone phosphate; Eicosapentaenoyl-CoA; Glycerol 3-phosphate; Hydrogen Ion; LysoPA(16:1(9Z)/0:0); NAD; NADH; PA(16:1(9Z)/16:0); Palmitoleyl-CoA; Phosphate; TG(16:1(9Z)/16:0/20:5(5Z,8Z,11Z,14Z,17Z)); Water

Description
A triglyceride (TG, triacylglycerol, TAG, or triacylglyceride) is an ester derived from glycerol and three fatty acids. Triglycerides are the main constituents of body fat in humans and other animals, as well as vegetable fat. They are also present in the blood to enable the bidirectional transference of adipose fat and blood glucose from the liver, and are a major component of human skin oils. (Wikipedia) De novo biosynthesis of triglycerides is also known as the phosphatidic acid pathway, and it is mainly associated with the liver and adipose tissue. All membrane-localized enzymes are coloured dark green in the image. First, dihydroxyacetone phosphate (or glycerone phosphate) from glycolysis is used by the cytosolic enzyme glycerol-3-phosphate dehydrogenase [NAD(+)] to synthesize sn-glycerol 3-phosphate. Second, the mitochondrial outer membrane enzyme glycerol-3-phosphate acyltransferase esterifies an acyl-group to the sn-1 position of sn-glycerol 3-phosphate to form 1-acyl-sn-glycerol 3-phosphate (lysophosphatidic acid or LPA). The next three steps are localized to the endoplasmic reticulum membrane. The enzyme 1-acyl-sn-glycerol-3-phosphate acyltransferase converts LPA into phosphatidic acid (1,2-diacyl-sn-glycerol 3-phosphate) by esterifying an acyl-group to the sn-2 position of the glycerol backbone. Next, magnesium-dependent phosphatidate phosphatase catalyzes the conversion of phosphatidic acid into diacylglycerol. Last, the enzyme diacylglycerol O-acyltransferase synthesizes triacylglycerol from diacylglycerol and a fatty acyl-CoA.

References
PMID 16305752, PMID 16276094, PMID 11860120, PMID 19393038, PMID 11827942, PMID 12077321

Pathway: De Novo Triacylglycerol Biosynthesis TG(16:1(9Z)/16:0/20:5(5Z,8Z,11Z,14Z,17Z)) (SMP0154466)